Pathway: Degradation of aromatic compounds - Thermochromatium tepidum
KEGG pathway ttp01220
Organism: Thermochromatium tepidum (Prokaryotes > Bacteria > other Gammaproteobacteria > Thermochromatium)
Projected from a reference pathway through KEGG orthologs, so not all of it need apply to this organism.
Class: Pathway map

Microorganisms are known to be capable of degrading diverse chemical substances including man-made chemicals in the environment that are mostly aromatic compounds. This diagram illustrates combination patterns of reaction modules for biodegradation of aromatic compounds, consisting of three main types of ring dihydroxylation modules, followed by meta- or ortho-cleavage modules, together with an optional preprocessing module for converting methyl group to carboxyl group on the aromatic ring.

Reactions:
  4-Hydroxy-2-oxopentanoate => Pyruvate + Acetaldehyde. Acetaldehyde + Pyruvate <=> 4-Hydroxy-2-oxopentanoate (R00750, EC 4.1.3.39). Catalysed by 4-hydroxy 2-oxovalerate aldolase: E6P07_03635.
  trans-Cinnamate => cis-3-(3-Carboxyethenyl)-3,5-cyclohexadiene-1,2-diol. trans-Cinnamate + Oxygen + NADH + H+ <=> cis-3-(3-Carboxyethenyl)-3,5-cyclohexadiene-1,2-diol + NAD+ (R06783, EC 1.14.12.19). Catalysed by 3-phenylpropionate/trans-cinnamate dioxygenase ferredoxin component: E6P07_12330.
  Phenol => 4-Hydroxybenzoate. 4-Hydroxybenzoate <=> Phenol + CO2 (R01238, EC 4.1.1.61). Catalysed by flavin prenyltransferase: E6P07_05690.
  Phenylpropanoate => cis-3-(Carboxy-ethyl)-3,5-cyclo-hexadiene-1,2-diol. Phenylpropanoate + Oxygen + NADH + H+ <=> cis-3-(Carboxy-ethyl)-3,5-cyclo-hexadiene-1,2-diol + NAD+ (R06782, EC 1.14.12.19). Catalysed by 3-phenylpropionate/trans-cinnamate dioxygenase ferredoxin component: E6P07_12330.
